Butanoate metabolism in Clostridium hiranonis DSM 13275
Subsystem of EMBL GEMs Clostridium hiranonis DSM 13275, a genome-scale metabolic model of Clostridium hiranonis DSM 13275. It holds 3 reactions and 3 genes.
The model file names no subsystems; reactions are grouped by the subsystem or pathway that their identifiers have in BiGG, VMH, KEGG or MetaCyc, so a group may be only a fragment of its pathway.

1. Butyrate kinase, EC 2.7.2.7
   ATP + Butyrate (n-C4:0) -> ADP + Butanoyl phosphate  (cytosol)
   Genes: buk or buk

2. Phosphate butyryltransferase, EC 2.3.1.19
   Butanoyl-CoA + Phosphate <-> CoA + Butanoyl phosphate  (cytosol)
   Genes: ptb

3. HCO3 equilibration reaction, EC 4.2.1.1
   CO2 + H2O <-> H+ + Bicarbonate  (cytosol)
   Genes: KGNDJEFE_RS08180 (can also be spontaneous)

Genes: buk, KGNDJEFE_RS08180, ptb